Path2Models BMID000000142092: Fatty acid biosynthesis
Organism: Haloquadratum walsbyi (strain DSM 16854 / JCM 12705 / C23)
9 reactions and 3 genes.
The model assigns no subsystems; reactions are grouped by the KEGG pathway of their KEGG reaction, so a group may be only a fragment of its pathway. Arrows are two-way because the pipeline did not curate directions.

reaction | equation | compartment | EC | gene rule | PMID
MNXR192_i: R07763 | H(+) + 3-Oxostearoyl-[acp] + NADPH <-> 3-Hydroxyoctadecanoyl-[acp] + NADP(+) | intracellular | 1.1.1.100 | HQRW_RS04550 or HQRW_RS06925 | -
MNXR190_i: (3R)-3-Hydroxypalmitoyl-[acyl-carrier-protein]:NADP+ oxidoreductase | H(+) + 3-oxopalmitoyl-[acyl-carrier protein] + NADPH <-> (3R)-3-Hydroxypalmitoyl-[acyl-carrier protein] + NADP(+) | intracellular | 1.1.1.100, 2.3.1.85, 2.3.1.86 | HQRW_RS04550 or HQRW_RS06925 | -
MNXR188_i: (3R)-3-Hydroxytetradecanoyl-[acyl-carrier-protein]:NADP+ oxidoreductase | H(+) + 3-Oxotetradecanoyl-[acp] + NADPH <-> (3R)-3-Hydroxytetradecanoyl-[acyl-carrier protein] + NADP(+) | intracellular | 1.1.1.100, 2.3.1.85, 2.3.1.86 | HQRW_RS04550 or HQRW_RS06925 | -
MNXR186_i: (3R)-3-Hydroxydodecanoyl-[acyl-carrier-protein]:NADP+ oxidoreductase | H(+) + 3-Oxododecanoyl-[acp] + NADPH <-> (R)-3-Hydroxydodecanoyl-[acp] + NADP(+) | intracellular | 1.1.1.100, 2.3.1.85, 2.3.1.86 | HQRW_RS04550 or HQRW_RS06925 | -
MNXR185_i: (3R)-3-Hydroxydecanoyl-[acyl-carrier-protein]:NADP+ oxidoreductase | H(+) + 3-Oxodecanoyl-[acp] + NADPH <-> (3R)-3-Hydroxydecanoyl-[acyl-carrier protein] + NADP(+) | intracellular | 1.1.1.100, 2.3.1.85, 2.3.1.86 | HQRW_RS04550 or HQRW_RS06925 | -
MNXR196_i: (3R)-3-Hydroxyoctanoyl-[acyl-carrier-protein]:NADP+ oxidoreductase | H(+) + 3-Oxooctanoyl-[acp] + NADPH <-> (3R)-3-Hydroxyoctanoyl-[acyl-carrier protein] + NADP(+) | intracellular | 1.1.1.100, 2.3.1.85, 2.3.1.86 | HQRW_RS04550 or HQRW_RS06925 | -
MNXR195_i: (3R)-3-Hydroxyhexanoyl-[acyl-carrier-protein]:NADP+ oxidoreductase | H(+) + 3-Oxohexanoyl-[acp] + NADPH <-> (R)-3-Hydroxyhexanoyl-[acp] + NADP(+) | intracellular | 1.1.1.100, 2.3.1.85, 2.3.1.86 | HQRW_RS04550 or HQRW_RS06925 | -
MNXR15709_i: (3R)-3-Hydroxybutanoyl-[acyl-carrier protein]:NADP+ oxidoreductase | H(+) + acetoacetyl-[acyl-carrier protein] + NADPH <-> NADP(+) + (3R)-3-Hydroxybutanoyl-[acyl-carrier protein] | intracellular | 1.1.1.100, 2.3.1.85, 2.3.1.86 | HQRW_RS04550 or HQRW_RS06925 | -
MNXR358_i: Acetyl-CoA:carbon-dioxide ligase (ADP-forming) | H(+) + malonyl-CoA(5-) + ADP + phosphate <-> acetyl-CoA(4-) + ATP + bicarbonate | intracellular | 6.4.1.2 | HQRW_RS10290 | -